# De Novo Triacylglycerol Biosynthesis TG(i-21:0/18:0/21:0) (SMP0148199)

Organism: Mus musculus
Category: Metabolite Pathway / Metabolic

## Summary
A triglyceride (TG, triacylglycerol, TAG, or triacylglyceride) is an ester derived from glycerol and three fatty acids. Triglycerides are the main constituents of body fat in humans and other animals, as well as vegetable fat. They are also present in the blood to enable the bidirectional transference of adipose fat and blood glucose from the liver, and are a major component of human skin oils. (Wikipedia) De novo biosynthesis of triglycerides is also known as the phosphatidic acid pathway, and it is mainly associated with the liver and adipose tissue. All membrane-localized enzymes are coloured dark green in the image. First, dihydroxyacetone phosphate (or glycerone phosphate) from glycolysis is used by the cytosolic enzyme glycerol-3-phosphate dehydrogenase [NAD(+)] to synthesize sn-glycerol 3-phosphate. Second, the mitochondrial outer membrane enzyme glycerol-3-phosphate acyltransferase esterifies an acyl-group to the sn-1 position of sn-glycerol 3-phosphate to form 1-acyl-sn-glycerol 3-phosphate (lysophosphatidic acid or LPA). The next three steps are localized to the endoplasmic reticulum membrane. The enzyme 1-acyl-sn-glycerol-3-phosphate acyltransferase converts LPA into phosphatidic acid (1,2-diacyl-sn-glycerol 3-phosphate) by esterifying an acyl-group to the sn-2 position of the glycerol backbone. Next, magnesium-dependent phosphatidate phosphatase catalyzes the conversion of phosphatidic acid into diacylglycerol. Last, the enzyme diacylglycerol O-acyltransferase synthesizes triacylglycerol from diacylglycerol and a fatty acyl-CoA.

## Reactions among these elements
1. Dihydroxyacetone phosphate + NADH => Glycerol 3-phosphate + NAD; enzyme: Glycerol-3-phosphate dehydrogenase [NAD(+)], cytoplasmic (Gpd1)
2. Isoheneicosanoyl-CoA + Glycerol 3-phosphate => Coenzyme A + LysoPA(i-21:0/0:0); enzyme: Glycerol-3-phosphate acyltransferase (Gpam)
3. LysoPA(i-21:0/0:0) + Stearoyl-CoA => Coenzyme A + PA(i-21:0/18:0); enzyme: 1-Acyl-sn-glycerol-3-phosphate acyltransferase (Agpat2)
4. PA(i-21:0/18:0) + Water => DG(i-21:0/18:0/0:0) + Phosphate; enzyme: Phosphatidate phosphatase (Lpin1)
5. DG(i-21:0/18:0/0:0) + Heneicosanoyl-CoA => TG(i-21:0/18:0/21:0) + Coenzyme A; enzyme: Diacylglycerol O-acyltransferase

## Proteins
Glycerol-3-phosphate dehydrogenase [NAD(+)], cytoplasmic (Gpd1, P13707)

## Metabolites
Coenzyme A; DG(i-21:0/18:0/0:0); Dihydroxyacetone phosphate; Glycerol 3-phosphate; Heneicosanoyl-CoA; Hydrogen Ion; Isoheneicosanoyl-CoA; LysoPA(i-21:0/0:0); NAD; NADH; PA(i-21:0/18:0); Phosphate; Stearoyl-CoA; TG(i-21:0/18:0/21:0); Water

## References
PMID 3027100, PMID 3755721, PMID 3015943, PMID 1721057, PMID 16682971, PMID 16141072, PMID 9299423, PMID 14656967, PMID 15367102, PMID 11792863, PMID 11138012, PMID 9789033